Path2Models BMID000000142479: Thiamine metabolism
Organism: Escherichia coli NA114
13 reactions and 15 genes.
The model assigns no subsystems; reactions are grouped by the KEGG pathway of their KEGG reaction, so a group may be only a fragment of its pathway. Arrows are two-way because the pipeline did not curate directions.

reaction | equation | compartment | EC | gene rule | PMID
L-cysteine:[ThiI] sulfurtransferase | L-cysteine zwitterion + [Enzyme]-cysteine ⇌ L-alanine zwitterion + [Enzyme]-S-sulfanylcysteine | intracellular | 2.8.1.7 | ECNA114_1727 or ECNA114_2609 | -
R07461 | [Enzyme]-S-sulfanylcysteine + C15813 ⇌ C15814 | intracellular | - | ECNA114_0400 | -
ATP:4-methyl-5-(2-hydroxyethyl)-thiazole 2-phosphotransferase | H(+) + ADP + 4-methyl-5-(2-phosphonatooxyethyl)thiazole(2-) ⇌ ATP + 5-(2-hydroxyethyl)-4-methylthiazole | intracellular | 2.7.1.50 | ECNA114_2195 or MetaCyc_GI9U_2237_MONOMER | -
ATP:4-amino-2-methyl-5-phosphomethylpyrimidine phosphotransferase | 2-Methyl-4-amino-5-hydroxymethylpyrimidine diphosphate + ADP ⇌ ATP + 4-amino-2-methyl-5-phosphonatomethylpyrimidine(2-) | intracellular | 2.7.4.7 | ECNA114_2194 or MetaCyc_GI9U_2236_MONOMER | -
ATP:4-amino-5-hydroxymethyl-2-methylpyrimidine 5-phosphotransferase | H(+) + ADP + 4-amino-2-methyl-5-phosphonatomethylpyrimidine(2-) ⇌ ATP + 4-amino-5-hydroxymethyl-2-methylpyrimidine | intracellular | 2.7.1.49 | ECNA114_2194 | -
R03472 | 4-amino-5-hydroxymethyl-2-methylpyrimidine ⇌ 5-amino-1-(5-phosphonato-D-ribosyl)imidazol-3-ium | intracellular | - | ECNA114_3429 | -
2-methyl-4-amino-5-hydroxymethylpyrimidine-diphosphate:4-methyl-5-(2-phosphoethyl)-thiazole 2-methyl-4-aminopyridine-5-methenyltransferase | H(+) + 2-Methyl-4-amino-5-hydroxymethylpyrimidine diphosphate + 4-methyl-5-(2-phosphonatooxyethyl)thiazole(2-) ⇌ diphosphate(3-) + thiamine(1+) monophosphate(2-) | intracellular | 2.5.1.3 | ECNA114_3430 or MetaCyc_GI9U_3506_MONOMER | -
ATP:thiamin-phosphate phosphotransferase | ATP + thiamine(1+) monophosphate(2-) ⇌ ADP + Thiamine diphosphate | intracellular | 2.7.4.16 | ECNA114_0394 or MetaCyc_GI9U_402_MONOMER | -
Thiamin diphosphate phosphohydrolase | H2O + Thiamine diphosphate ⇌ H(+) + thiamine(1+) monophosphate(2-) + phosphate | intracellular | 3.6.1.15 | ECNA114_0394 | -
ATP:thiamine phosphotransferase | H(+) + thiamine(1+) monophosphate(2-) + ADP ⇌ ATP + Thiamine | intracellular | 2.7.1.89 | ECNA114_1164 | -
thiamin monophosphate phosphohydrolase | H2O + thiamine(1+) monophosphate(2-) ⇌ phosphate + Thiamine | intracellular | 3.1.3.- | ECNA114_1164 | -
1-Deoxy-D-xylulose-5-phosphate pyruvate-lyase (carboxylating) | H(+) + pyruvate + D-glyceraldehyde 3-phosphate ⇌ CO(2) + 1-deoxy-D-xylulose 5-phosphate(2-) | intracellular | 2.2.1.7 | ECNA114_0397 or MetaCyc_GI9U_405_MONOMER | -
2-(2-carboxy-4-methylthiazol-5-yl)ethyl phosphate isomerase | 2-(2-carboxy-4-methylthiazol-5-yl)ethyl phosphate ⇌ (R,Z)- 2-(2-carboxy-4-methylthiazol-5(2H)-ylidene)ethyl phosphate | intracellular | 5.3.99.10 | - | -